Pantothenate and CoA biosynthesis in Moraxella catarrhalis
Subsystem of 480.345 (emmamglass/PATHGENN), a genome-scale metabolic model of Moraxella catarrhalis. It holds 14 reactions and 14 genes.
The model file names no subsystems; reactions are grouped by the subsystem or pathway that their identifiers have in BiGG, VMH, KEGG or MetaCyc, so a group may be only a fragment of its pathway.
The model names genes by KEGG entries, such as mct:MCR_1547. These are probably homologs, not this organism's own genes.

- 2 Pyruvate + H+ → ALCTT + CO2 in the cytosol. Acetolactate Synthase (EC 2.2.1.6), encoded by mct:MCR_1547 or rub:GBA63_11955 or mct:MCR_1548.
- NADPH + H+ + ALCTT ⇌ NADP + 2,3-Dihydroxy-isovalerate in the cytosol. 2,3-Dihydroxy-3-Methylbutanoate:Nadp+ Oxidoreductase (Isomerizing) (EC 1.1.1.86), encoded by mct:MCR_1546.
- 2,3-Dihydroxy-isovalerate → H2O + 3-Methyl-2-oxobutanoate in the cytosol. 2,3-Dihydroxy-3-methylbutanoate hydro-lyase (EC 4.2.1.9), encoded by mct:MCR_0466.
- H2O + 3-Methyl-2-oxobutanoate + 5-10-Methylenetetrahydrofolate ⇌ 2-Dehydropantoate + Tetrahydrofolate in the cytosol. 3-CH3-2-OXOBUTANOATE-OH-CH3-XFER-RXN (EC 2.1.2.11), encoded by mct:MCR_1834.
- Pantetheine + ATP ⇌ Phosphopantetheine + ADP + H+ in the cytosol. ATP:pantothenate 4'-phosphotransferase (EC 2.7.1.33, 2.7.1.34), encoded by mct:MCR_0268.
- H2O + Dephospho-CoA ⇌ AMP + 2 H+ + Phosphopantetheine in the cytosol. Dephospho-CoA nucleotidohydrolase (EC 3.6.1.9), encoded by hco:LOKO_01610 or mcat:MC25239_01746.
- ATP + Phosphopantetheine → PPi + Dephospho-CoA in the cytosol. Pantetheine-Phosphate Adenylyltransferase (EC 2.7.7.3), encoded by mct:MCR_1710.
- Dephospho-CoA + ATP → ADP + CoA + H+ in the cytosol. Dephospho-Coa Kinase (EC 2.7.1.24), encoded by mct:MCR_0106 or ntt:TAO_1727.
- N-Pantothenoylcysteine + ATP ⇌ (R)-4'-Phosphopantothenoyl-L-cysteine + ADP + H+ in the cytosol. ATP:pantothenate 4'-phosphotransferase (EC 2.7.1.33), encoded by mct:MCR_0268.
- (R)-4'-Phosphopantothenoyl-L-cysteine + H+ → CO2 + Phosphopantetheine in the cytosol. N-[(R)-4'-Phosphopantothenoyl]-L-cysteine carboxy-lyase (EC 4.1.1.36), encoded by mct:MCR_1391.
- apo-ACP + CoA ⇌ Adenosine 3-5-bisphosphate + ACP in the cytosol. CoA:apo-[acyl-carrier-protein] pantetheinephosphotransferase (EC 2.7.8.-, 2.7.8.7), encoded by mct:MCR_1378.
- H2O [cytosol] + ATP [cytosol] + PAN [extracellular] → ADP [cytosol] + Phosphate [cytosol] + H+ [cytosol] + PAN [cytosol]. ATP:pantothenate 4-phosphotransferase, no gene assigned.
- PAN + ATP ⇌ 4-phosphopantothenate + ADP + H+ in the cytosol. ATP:pantothenate 4'-phosphotransferase (EC 2.7.1.33), encoded by mct:MCR_0268.
- CTP + 4-phosphopantothenate + L-Cysteine → PPi + CMP + 2 H+ + (R)-4'-Phosphopantothenoyl-L-cysteine in the cytosol. (R)-4'-Phosphopantothenate:L-Cysteine Ligase (EC 6.3.2.5), encoded by mct:MCR_1391.